Pathway: Nucleotide metabolism - Anthonomus grandis grandis (boll weevil)
KEGG pathway agrg01232
Organism: Anthonomus grandis grandis (boll weevil) (Eukaryotes > Animals > Insects > Coleoptera)
The steps and any description are KEGG's general ones. This genome's genes are matched to them by orthology.
Only part of this genome's gene assignments is listed here.
Class: Pathway map

Deoxyribonucleotide biosynthesis, ADP/GDP/CDP/UDP => dATP/dGTP/dCTP/dUTP (module M00053, complete in this genome)
1. ADP => dADP. dADP + Thioredoxin disulfide + H2O <=> Thioredoxin + ADP (R02017, EC 1.17.4.1). Catalysed by ribonucleoside-diphosphate reductase subunit M1: RnrL (126738523); ribonucleoside-diphosphate reductase subunit M2: RnrS (126739840).
2. dADP <=> dATP. ATP + dADP <=> ADP + dATP (R01137, EC 2.7.4.6). Catalysed by nucleoside-diphosphate kinase: 126736258, awd (126739105), 126739886.
3. New starting compound: GDP => dGDP. dGDP + Thioredoxin disulfide + H2O <=> GDP + Thioredoxin (R02019, EC 1.17.4.1). Catalysed by ribonucleoside-diphosphate reductase subunit M1: RnrL; ribonucleoside-diphosphate reductase subunit M2: RnrS.
4. dGDP <=> dGTP. ATP + dGDP <=> ADP + dGTP (R01857, EC 2.7.4.6). Catalysed by nucleoside-diphosphate kinase: 126736258, awd, 126739886.
5. New starting compound: CDP => dCDP. dCDP + Thioredoxin disulfide + H2O <=> Thioredoxin + CDP (R02024, EC 1.17.4.1). Catalysed by ribonucleoside-diphosphate reductase subunit M1: RnrL; ribonucleoside-diphosphate reductase subunit M2: RnrS.
6. dCDP <=> dCTP. ATP + dCDP <=> ADP + dCTP (R02326, EC 2.7.4.6). Catalysed by nucleoside-diphosphate kinase: 126736258, awd, 126739886.
7. New starting compound: UDP <=> dUDP. dUDP + Thioredoxin disulfide + H2O <=> Thioredoxin + UDP (R02018, EC 1.17.4.1). Catalysed by ribonucleoside-diphosphate reductase subunit M1: RnrL; ribonucleoside-diphosphate reductase subunit M2: RnrS.
8. dUDP <=> dUTP. ATP + dUDP <=> ADP + dUTP (R02331, EC 2.7.4.6). Catalysed by nucleoside-diphosphate kinase: 126736258, awd, 126739886.

Adenine ribonucleotide degradation, AMP => Urate (module M00958, complete in this genome)
1. AMP => IMP. AMP + H2O <=> IMP + Ammonia (R00181, EC 3.5.4.6). Catalysed by AMP deaminase: 126743365.
2. IMP => Inosine. IMP + H2O <=> Inosine + Orthophosphate (R01126, EC 3.1.3.5). Catalysed by 5'-nucleotidase: Nt5b (126736151), 126739243; 5'-nucleotidase: 126737747.
3. From the substrate of step 1: AMP => Adenosine. AMP + H2O <=> Adenosine + Orthophosphate (R00183, EC 3.1.3.5). Catalysed by 5'-nucleotidase: Nt5b, 126739243; 5'-nucleotidase: 126737747.
4. Adenosine => Inosine. Adenosine + H2O <=> Inosine + Ammonia (R01560, EC 3.5.4.4). Catalysed by adenosine deaminase CECR1: 126735492.
5. Inosine <=> Hypoxanthine. Inosine + Orthophosphate <=> Hypoxanthine + alpha-D-Ribose 1-phosphate (R01863, EC 2.4.2.1). Catalysed by purine-nucleoside phosphorylase: 126747547.
6. Hypoxanthine => Xanthine. Hypoxanthine + NAD+ + H2O <=> Xanthine + NADH + H+ (R01768, EC 1.17.1.4). Catalysed by xanthine dehydrogenase/oxidase: 126739767, 126741988, 126742030, 126742065, 126745822. Alternatively: Hypoxanthine + Oxygen + H2O <=> Xanthine + Hydrogen peroxide (R01769, EC 1.17.3.2). Catalysed by xanthine dehydrogenase/oxidase: 126739767, 126741988, 126742030, 126742065, 126745822.
7. Xanthine => Urate. Xanthine + NAD+ + H2O <=> Urate + NADH + H+ (R02103, EC 1.17.1.4). Catalysed by xanthine dehydrogenase/oxidase: 126739767, 126741988, 126742030, 126742065, 126745822. Alternatively: Xanthine + H2O + Oxygen <=> Urate + Hydrogen peroxide (R02107, EC 1.17.3.2). Catalysed by xanthine dehydrogenase/oxidase: 126739767, 126741988, 126742030, 126742065, 126745822.

Pyrimidine deoxyribonucleotide biosynthesis, UDP => dTTP (module M00938, complete in this genome)
1. UDP <=> dUDP. Reaction R02018 (RnrL, RnrS), as in step 7 of module M00053.
2. dUDP <=> dUTP. Reaction R02331 (126736258, awd, 126739886), as in step 8 of module M00053.
3. dUTP => dUMP. dUTP + H2O <=> dUMP + Diphosphate (R02100, EC 3.6.1.23). Catalysed by dUTP diphosphatase: 126733972, 126735163, 126735431, 126735542, 126742882, 126742928, 126745029.
4. dUMP => dTMP. dUMP + 5,10-Methylenetetrahydrofolate <=> Dihydrofolate + dTMP (R02101, EC 2.1.1.45). Catalysed by thymidylate synthase: 126736996.
5. dTMP => dTDP. ATP + dTMP <=> ADP + dTDP (R02094, EC 2.7.4.9). Catalysed by dTMP kinase: 126746793.
6. dTDP <=> dTTP. ATP + dTDP <=> ADP + dTTP (R02093, EC 2.7.4.6). Catalysed by nucleoside-diphosphate kinase: 126736258, awd, 126739886.

Adenine ribonucleotide biosynthesis, IMP => ADP,ATP (module M00049, complete in this genome)
1. IMP => N6-(1,2-Dicarboxyethyl)-AMP. GTP + IMP + L-Aspartate <=> GDP + Orthophosphate + N6-(1,2-Dicarboxyethyl)-AMP (R01135, EC 6.3.4.4). Catalysed by adenylosuccinate synthase: 126750298.
2. N6-(1,2-Dicarboxyethyl)-AMP => AMP. N6-(1,2-Dicarboxyethyl)-AMP <=> Fumarate + AMP (R01083, EC 4.3.2.2). Catalysed by adenylosuccinate lyase: 126737126.
3. AMP <=> ADP. ATP + AMP <=> 2 ADP (R00127, EC 2.7.4.3). Catalysed by adenylate kinase: 126739411, 126740412, Ak1 (126743644), Ak2 (126748230); adenylate kinase: Ak6 (126747656). Alternatively: Nucleoside triphosphate + AMP <=> NDP + ADP (R00333, EC 2.7.4.10). Catalysed by nucleoside-triphosphate--adenylate kinase: Ak3 (126748231).
4. ADP <=> ATP. ATP + NDP <=> ADP + Nucleoside triphosphate (R00331, EC 2.7.4.6). Catalysed by nucleoside-diphosphate kinase: 126736258, awd, 126739886.

Guanine ribonucleotide biosynthesis, IMP => GDP,GTP (module M00050, complete in this genome)
1. IMP => Xanthosine 5'-phosphate. IMP + NAD+ + H2O <=> Xanthosine 5'-phosphate + NADH + H+ (R01130, EC 1.1.1.205). Catalysed by IMP dehydrogenase: 126743374, 126748630.
2. Xanthosine 5'-phosphate => GMP. ATP + Xanthosine 5'-phosphate + Ammonia <=> AMP + Diphosphate + GMP (R01230, EC 6.3.5.2). Catalysed by GMP synthase (glutamine-hydrolysing): bur (126737388). Alternatively: ATP + Xanthosine 5'-phosphate + L-Glutamine + H2O <=> AMP + Diphosphate + GMP + L-Glutamate (R01231, EC 6.3.5.2). Catalysed by GMP synthase (glutamine-hydrolysing): bur.
3. GMP <=> GDP. ATP + GMP <=> ADP + GDP (R00332, EC 2.7.4.8). Catalysed by guanylate kinase: 126748705, 126750537.
4. GDP <=> GTP. ATP + GDP <=> ADP + GTP (R00330, EC 2.7.4.6). Catalysed by nucleoside-diphosphate kinase: 126736258, awd, 126739886.

Pyrimidine ribonucleotide biosynthesis, UMP => UDP/UTP,CDP/CTP (module M00052, complete in this genome)
1. UMP <=> UDP. ATP + UMP <=> ADP + UDP (R00158, EC 2.7.4.14). Catalysed by UMP-CMP kinase: Dak1 (126746756).
2. UDP <=> UTP. ATP + UDP <=> ADP + UTP (R00156, EC 2.7.4.6). Catalysed by nucleoside-diphosphate kinase: 126736258, awd, 126739886.
3. UTP => CTP. ATP + UTP + Ammonia <=> ADP + Orthophosphate + CTP (R00571, EC 6.3.4.2). Catalysed by CTP synthase: 126733701. Alternatively: ATP + UTP + L-Glutamine + H2O <=> ADP + Orthophosphate + CTP + L-Glutamate (R00573, EC 6.3.4.2). Catalysed by CTP synthase: 126733701.
4. CTP <=> CDP. ATP + CDP <=> ADP + CTP (R00570, EC 2.7.4.6). Catalysed by nucleoside-diphosphate kinase: 126736258, awd, 126739886.

Guanine ribonucleotide degradation, GMP => Urate (module M00959, complete in this genome)
1. GMP => Guanosine. GMP + H2O <=> Guanosine + Orthophosphate (R01227, EC 3.1.3.5). Catalysed by 5'-nucleotidase: Nt5b, 126739243; 5'-nucleotidase: 126737747.
2. Guanosine <=> Guanine. Guanosine + Orthophosphate <=> Guanine + alpha-D-Ribose 1-phosphate (R02147, EC 2.4.2.1). Catalysed by purine-nucleoside phosphorylase: 126747547.
3. Guanine => Xanthine. Guanine + H2O <=> Xanthine + Ammonia (R01676, EC 3.5.4.3). Catalysed by guanine deaminase: 126750196.
4. Xanthine => Urate. Reaction R02103 (126739767, 126741988, 126742030, 126742065, 126745822), as in step 7 of module M00958. Alternatively: Reaction R02107 (126739767, 126741988, 126742030, 126742065, 126745822), as in step 7 of module M00958.

Further reactions
GDP => GMP. GDP + H2O <=> GMP + Orthophosphate (R00328, EC 3.6.1.6). Catalysed by ectonucleoside triphosphate diphosphohydrolase 5/6: 126744620; soluble calcium-activated nucleotidase 1: 126738349.
GMP => IMP. IMP + Ammonia + NADP+ <=> GMP + NADPH + H+ (R01134, EC 1.7.1.7). Catalysed by GMP reductase: 126739996.
Deoxyguanosine => dGMP. ATP + Deoxyguanosine <=> ADP + dGMP (R01967, EC 2.7.1.145). Catalysed by deoxynucleoside kinase: 126746792, 126747076, 126747310.
dGMP => Deoxyguanosine. dGMP + H2O <=> Deoxyguanosine + Orthophosphate (R01968, EC 3.1.3.5, 3.1.3.89). Catalysed by 5'-nucleotidase: Nt5b, 126739243; 5'-deoxynucleotidase: 126743069; 5'-nucleotidase: 126737747.
Deoxyguanosine <=> Guanine. Deoxyguanosine + Orthophosphate <=> Guanine + 2-Deoxy-D-ribose 1-phosphate (R01969, EC 2.4.2.1). Catalysed by purine-nucleoside phosphorylase: 126747547.
dGMP <=> dGDP. ATP + dGMP <=> ADP + dGDP (R02090, EC 2.7.4.8). Catalysed by guanylate kinase: 126748705, 126750537.
UMP => Uridine. UMP + H2O <=> Uridine + Orthophosphate (R00963, EC 3.1.3.5). Catalysed by 5'-nucleotidase: Nt5b, 126739243; 5'-nucleotidase: 126737747.
Uridine => UMP. ATP + Uridine <=> ADP + UMP (R00964, EC 2.7.1.48). Catalysed by uridine kinase: 126736744, l(2)k01209 (126739497).
Uridine => UMP. GTP + Uridine <=> GDP + UMP (R00968, EC 2.7.1.48). Catalysed by uridine kinase: 126736744, l(2)k01209.
Uridine <=> Uracil. Uridine + Orthophosphate <=> Uracil + alpha-D-Ribose 1-phosphate (R01876, EC 2.4.2.3). Catalysed by uridine phosphorylase: 126733870.
CMP => Cytidine. CMP + H2O <=> Cytidine + Orthophosphate (R00511, EC 3.1.3.5, 3.1.3.91). Catalysed by 5'-nucleotidase: Nt5b, 126739243; 5'-nucleotidase: 126737747; 7-methylguanosine nucleotidase: cN-IIIB (126736188).
Cytidine => CMP. ATP + Cytidine <=> ADP + CMP (R00513, EC 2.7.1.48). Catalysed by uridine kinase: 126736744, l(2)k01209.
CMP <=> CDP. ATP + CMP <=> ADP + CDP (R00512, EC 2.7.4.14). Catalysed by UMP-CMP kinase: Dak1.
Cytidine => CMP. GTP + Cytidine <=> GDP + CMP (R00517, EC 2.7.1.48). Catalysed by uridine kinase: 126736744, l(2)k01209.
Cytidine => Uridine. Cytidine + H2O <=> Uridine + Ammonia (R01878, EC 3.5.4.5). Catalysed by cytidine deaminase: 126737182.
dCMP => dUMP. dCMP + H2O <=> dUMP + Ammonia (R01663, EC 3.5.4.12). Catalysed by dCMP deaminase: 126737819.
dUMP => dUDP. ATP + dUMP <=> ADP + dUDP (R02098, EC 2.7.4.9). Catalysed by dTMP kinase: 126746793.
dUMP => Deoxyuridine. dUMP + H2O <=> Deoxyuridine + Orthophosphate (R02102, EC 3.1.3.5, 3.1.3.89). Catalysed by 5'-nucleotidase: Nt5b, 126739243; 5'-deoxynucleotidase: 126743069; 5'-nucleotidase: 126737747.
Deoxyuridine => dUMP. ATP + Deoxyuridine <=> ADP + dUMP (R02099, EC 2.7.1.145). Catalysed by deoxynucleoside kinase: 126746792, 126747076, 126747310.
dCMP => Deoxycytidine. dCMP + H2O <=> Deoxycytidine + Orthophosphate (R01664, EC 3.1.3.5, 3.1.3.89). Catalysed by 5'-nucleotidase: Nt5b, 126739243; 5'-deoxynucleotidase: 126743069; 5'-nucleotidase: 126737747.
Deoxycytidine => dCMP. ATP + Deoxycytidine <=> ADP + dCMP (R01666, EC 2.7.1.145). Catalysed by deoxynucleoside kinase: 126746792, 126747076, 126747310.
dCMP <=> dCDP. ATP + dCMP <=> ADP + dCDP (R01665, EC 2.7.4.14). Catalysed by UMP-CMP kinase: Dak1.
Deoxycytidine => Deoxyuridine. Deoxycytidine + H2O <=> Deoxyuridine + Ammonia (R02485, EC 3.5.4.5). Catalysed by cytidine deaminase: 126737182.
dTMP => Thymidine. dTMP + H2O <=> Thymidine + Orthophosphate (R01569, EC 3.1.3.5, 3.1.3.89). Catalysed by 5'-nucleotidase: Nt5b, 126739243; 5'-deoxynucleotidase: 126743069; 5'-nucleotidase: 126737747.
Thymidine => dTMP. ATP + Thymidine <=> ADP + dTMP (R01567, EC 2.7.1.145). Catalysed by deoxynucleoside kinase: 126746792, 126747076, 126747310.
Adenosine <=> AMP. ATP + Adenosine <=> ADP + AMP (R00185, EC 2.7.1.20). Catalysed by adenosine kinase: 126734733, 126745192.
Adenosine <=> Adenine. Adenosine + Orthophosphate <=> Adenine + alpha-D-Ribose 1-phosphate (R01561, EC 2.4.2.1). Catalysed by purine-nucleoside phosphorylase: 126747547.
Xanthosine 5'-phosphate => Xanthosine. Xanthosine 5'-phosphate + H2O <=> Xanthosine + Orthophosphate (R02719, EC 3.1.3.5). Catalysed by 5'-nucleotidase: Nt5b, 126739243; 5'-nucleotidase: 126737747.
Xanthosine <=> Xanthine. Xanthosine + Orthophosphate <=> Xanthine + alpha-D-Ribose 1-phosphate (R02297, EC 2.4.2.1). Catalysed by purine-nucleoside phosphorylase: 126747547.
ATP => ADP. ATP + H2O <=> ADP + Orthophosphate (R00086, EC 3.6.1.15). Catalysed by nucleoside-triphosphatase: 126742432.
XTP => Xanthosine 5'-phosphate. XTP + H2O <=> Xanthosine 5'-phosphate + Diphosphate (R02720, EC 3.6.1.66). Catalysed by XTP/dITP diphosphohydrolase: 126744062.
dIDP <=> dITP. ATP + dIDP <=> ADP + dITP (R03530, EC 2.7.4.6). Catalysed by nucleoside-diphosphate kinase: 126736258, awd, 126739886.
dITP => 2'-Deoxyinosine 5'-phosphate. dITP + H2O <=> 2'-Deoxyinosine 5'-phosphate + Diphosphate (R03531, EC 3.6.1.66). Catalysed by XTP/dITP diphosphohydrolase: 126744062.
2'-Deoxyinosine 5'-phosphate => Deoxyinosine. 2'-Deoxyinosine 5'-phosphate + H2O <=> Deoxyinosine + Orthophosphate (R12958, EC 3.1.3.5, 3.1.3.89). Catalysed by 5'-nucleotidase: Nt5b, 126739243; 5'-deoxynucleotidase: 126743069; 5'-nucleotidase: 126737747.
Deoxyinosine <=> Hypoxanthine. Deoxyinosine + Orthophosphate <=> Hypoxanthine + 2-Deoxy-D-ribose 1-phosphate (R02748, EC 2.4.2.1). Catalysed by purine-nucleoside phosphorylase: 126747547.
IDP <=> ITP. ATP + IDP <=> ADP + ITP (R00722, EC 2.7.4.6). Catalysed by nucleoside-diphosphate kinase: 126736258, awd, 126739886.
IDP => IMP. IDP + H2O <=> IMP + Orthophosphate (R00961, EC 3.6.1.6). Catalysed by ectonucleoside triphosphate diphosphohydrolase 5/6: 126744620; soluble calcium-activated nucleotidase 1: 126738349.
dAMP <=> dADP. ATP + dAMP <=> ADP + dADP (R01547, EC 2.7.4.3). Catalysed by adenylate kinase: 126739411, 126740412, Ak1, Ak2; adenylate kinase: Ak6.
dAMP => Deoxyadenosine. dAMP + H2O <=> Deoxyadenosine + Orthophosphate (R02088, EC 3.1.3.5, 3.1.3.89). Catalysed by 5'-nucleotidase: Nt5b, 126739243; 5'-deoxynucleotidase: 126743069; 5'-nucleotidase: 126737747.
Deoxyadenosine => dAMP. ATP + Deoxyadenosine <=> ADP + dAMP (R02089, EC 2.7.1.145). Catalysed by deoxynucleoside kinase: 126746792, 126747076, 126747310.
Deoxyadenosine => Deoxyinosine. Deoxyadenosine + H2O <=> Deoxyinosine + Ammonia (R02556, EC 3.5.4.4). Catalysed by adenosine deaminase CECR1: 126735492.
Deoxyadenosine <=> Adenine. Deoxyadenosine + Orthophosphate <=> Adenine + 2-Deoxy-D-ribose 1-phosphate (R02557, EC 2.4.2.1). Catalysed by purine-nucleoside phosphorylase: 126747547.

Modules complete in this genome
Adenine ribonucleotide biosynthesis, IMP => ADP,ATP (M00049)
Guanine ribonucleotide biosynthesis, IMP => GDP,GTP (M00050)
Pyrimidine ribonucleotide biosynthesis, UMP => UDP/UTP,CDP/CTP (M00052)
Deoxyribonucleotide biosynthesis, ADP/GDP/CDP/UDP => dATP/dGTP/dCTP/dUTP (M00053)
Pyrimidine deoxyribonucleotide biosynthesis, UDP => dTTP (M00938)
Guanine ribonucleotide degradation, GMP => Urate (M00959)
Adenine ribonucleotide degradation, AMP => Urate (M00958)
